NAD Metabolism in an organism or community that the file does not name
Subsystem of SRR9222308.asm1 (Gibbons-Lab/2021_microbiome_course_data), a genome-scale metabolic model of an organism or community that the file does not name. It holds 6 reactions and 4 genes.
The model file names no subsystems; reactions are grouped by the subsystem or pathway that their identifiers have in BiGG, VMH, KEGG or MetaCyc, so a group may be only a fragment of its pathway.

reaction | equation | compartment | EC | gene rule | PMID
Deamino-NAD+ nucleotidohydrolase | Deamino-NAD+ + H2O => AMP + 2 H+ + Nicotinate D-ribonucleotide | cytosol | 3.6.1.22, 3.6.1.9 | k79_34_7 | -
5'-nucleotidase | H2O + Nicotinate D-ribonucleotide => Nicotinate D-ribonucleoside + Phosphate | cytosol | 3.1.3.-, 3.1.3.5 | k79_4_10 | -
Nicotinate-mononucleotide adenylyltransferase | ATP + Deamino-NAD+ + L-Glutamine + H2O => AMP + L-Glutamate + H+ + Nicotinamide adenine dinucleotide + Diphosphate | cytosol | 6.3.5.1 | k79_35_59 | -
Nicotinamide ribonucleotide phosphohydrolase | H2O + NMN => Phosphate + N Ribosylnicotinamide | cytosol | 3.1.3.-, 3.1.3.5 | k79_4_10 | -
Purine nucleoside phosphorylase | Phosphate + N Ribosylnicotinamide <=> H+ + Nicotinamide + Alpha-D-Ribose 1-phosphate | cytosol | 2.4.2.1 | k79_83_61 | -
NMN synthetase | H+ + Nicotinamide + 5-Phospho-alpha-D-ribose 1-diphosphate => NMN + Diphosphate | cytosol | 2.4.2.12 | - | -

Genes: k79_34_7, k79_35_59, k79_4_10, k79_83_61